# Biosynthesis of amino acids - Bathymodiolus thermophilus thioautotrophic gill symbiont
KEGG pathway bthg01230
Organism: Bathymodiolus thermophilus thioautotrophic gill symbiont (Prokaryotes > Bacteria > other Gammaproteobacteria > unclassified Gammaproteobacteria)
Derived from the reference map by orthology, which does not show that the pathway is active here.
Class: Pathway map

This map presents a modular architecture of the biosynthesis pathways of twenty amino acids, which may be viewed as consisting of the core part and its extensions. The core part is the KEGG module for conversion of three-carbon compounds from glyceraldehyde-3P to pyruvate, together with the pathways around serine and glycine. This KEGG module is the most conserved one in the KEGG MODULE database and is found in almost all the completely sequenced genomes. The extensions are the pathways containing the reaction modules RM001, RM033, RM032, and RM002 for biosynthesis of branched-chain amino acids (left) and basic amino acids (bottom), and the pathways for biosynthesis of histidine and aromatic amino acids (top right). It is interesting to note that the so-called essential amino acids that cannot be synthesized in human and other organisms generally appear in these extensions. Furthermore, the bottom extension of basic amino acids appears to be most divergent containing multiple pathways for lysine biosynthesis and multiple gene sets for arginine biosynthesis.

Valine/isoleucine biosynthesis, pyruvate => valine / 2-oxobutanoate => isoleucine (module M00019, complete in this genome)
1) Pyruvate => (S)-2-Acetolactate. (S)-2-Acetolactate + CO2 <=> 2 Pyruvate (R00226, EC 2.2.1.6). Catalysed by acetolactate synthase I/II/III large subunit: MS2017_0700, MS2017_0871; acetolactate synthase I/III small subunit: MS2017_0872.
2) (S)-2-Acetolactate <=> 3-Hydroxy-3-methyl-2-oxobutanoic acid (R05071, EC 1.1.1.86). Catalysed by ketol-acid reductoisomerase: MS2017_0873.
3) 3-Hydroxy-3-methyl-2-oxobutanoic acid => (R)-2,3-Dihydroxy-3-methylbutanoate. (R)-2,3-Dihydroxy-3-methylbutanoate + NADP+ <=> 3-Hydroxy-3-methyl-2-oxobutanoic acid + NADPH + H+ (R04440, EC 1.1.1.86). Catalysed by ketol-acid reductoisomerase: MS2017_0873.
Alternative to steps 2-3: (S)-2-Acetolactate => (R)-2,3-Dihydroxy-3-methylbutanoate. (R)-2,3-Dihydroxy-3-methylbutanoate + NADP+ <=> (S)-2-Acetolactate + NADPH + H+ (R04439, EC 1.1.1.86). Catalysed by ketol-acid reductoisomerase: MS2017_0873.
4) (R)-2,3-Dihydroxy-3-methylbutanoate => 3-Methyl-2-oxobutanoic acid. (R)-2,3-Dihydroxy-3-methylbutanoate <=> 3-Methyl-2-oxobutanoic acid + H2O (R04441, EC 4.2.1.9). Catalysed by dihydroxy-acid dehydratase: MS2017_1225.
5) 3-Methyl-2-oxobutanoic acid <=> L-Valine. L-Valine + 2-Oxoglutarate <=> 3-Methyl-2-oxobutanoic acid + L-Glutamate (R01214, EC 2.6.1.42). Catalysed by branched-chain amino acid aminotransferase: MS2017_1134.
6) New starting compound: 2-Oxobutanoate => (S)-2-Aceto-2-hydroxybutanoate. Pyruvate + 2-Oxobutanoate <=> (S)-2-Aceto-2-hydroxybutanoate + CO2 (R08648, EC 2.2.1.6). Catalysed by acetolactate synthase I/II/III large subunit: MS2017_0700, MS2017_0871; acetolactate synthase I/III small subunit: MS2017_0872.
7) (S)-2-Aceto-2-hydroxybutanoate <=> (R)-3-Hydroxy-3-methyl-2-oxopentanoate (R05069, EC 1.1.1.86). Catalysed by ketol-acid reductoisomerase: MS2017_0873.
8) (R)-3-Hydroxy-3-methyl-2-oxopentanoate => (R)-2,3-Dihydroxy-3-methylpentanoate. (R)-2,3-Dihydroxy-3-methylpentanoate + NADP+ <=> (R)-3-Hydroxy-3-methyl-2-oxopentanoate + NADPH + H+ (R05068, EC 1.1.1.86). Catalysed by ketol-acid reductoisomerase: MS2017_0873.
9) (R)-2,3-Dihydroxy-3-methylpentanoate => (S)-3-Methyl-2-oxopentanoic acid. (R)-2,3-Dihydroxy-3-methylpentanoate <=> (S)-3-Methyl-2-oxopentanoic acid + H2O (R05070, EC 4.2.1.9). Catalysed by dihydroxy-acid dehydratase: MS2017_1225.
10) (S)-3-Methyl-2-oxopentanoic acid <=> L-Isoleucine. L-Isoleucine + 2-Oxoglutarate <=> (S)-3-Methyl-2-oxopentanoic acid + L-Glutamate (R02199, EC 2.6.1.42). Catalysed by branched-chain amino acid aminotransferase: MS2017_1134.

Lysine biosynthesis, succinyl-DAP pathway, aspartate => lysine (module M00016, complete in this genome)
1) L-Aspartate => 4-Phospho-L-aspartate. ATP + L-Aspartate <=> ADP + 4-Phospho-L-aspartate (R00480, EC 2.7.2.4). Catalysed by aspartate kinase: MS2017_1135.
2) 4-Phospho-L-aspartate => L-Aspartate 4-semialdehyde. L-Aspartate 4-semialdehyde + Orthophosphate + NADP+ <=> 4-Phospho-L-aspartate + NADPH + H+ (R02291, EC 1.2.1.11). Catalysed by aspartate-semialdehyde dehydrogenase: MS2017_0250.
3) L-Aspartate 4-semialdehyde => (2S,4S)-4-Hydroxy-2,3,4,5-tetrahydrodipicolinate. L-Aspartate 4-semialdehyde + Pyruvate <=> (2S,4S)-4-Hydroxy-2,3,4,5-tetrahydrodipicolinate + H2O (R10147, EC 4.3.3.7). Catalysed by 4-hydroxy-tetrahydrodipicolinate synthase: MS2017_0421.
4) (2S,4S)-4-Hydroxy-2,3,4,5-tetrahydrodipicolinate => 2,3,4,5-Tetrahydrodipicolinate. 2,3,4,5-Tetrahydrodipicolinate + NAD+ + H2O <=> (2S,4S)-4-Hydroxy-2,3,4,5-tetrahydrodipicolinate + NADH + H+ (R04198, EC 1.17.1.8). Catalysed by 4-hydroxy-tetrahydrodipicolinate reductase: MS2017_1682. Alternatively: 2,3,4,5-Tetrahydrodipicolinate + NADP+ + H2O <=> (2S,4S)-4-Hydroxy-2,3,4,5-tetrahydrodipicolinate + NADPH + H+ (R04199, EC 1.17.1.8). Catalysed by 4-hydroxy-tetrahydrodipicolinate reductase: MS2017_1682.
5) 2,3,4,5-Tetrahydrodipicolinate => N-Succinyl-2-L-amino-6-oxoheptanedioate. Succinyl-CoA + 2,3,4,5-Tetrahydrodipicolinate + H2O <=> CoA + N-Succinyl-2-L-amino-6-oxoheptanedioate (R04365, EC 2.3.1.117). Catalysed by 2,3,4,5-tetrahydropyridine-2,6-dicarboxylate N-succinyltransferase: MS2017_2071.
6) N-Succinyl-2-L-amino-6-oxoheptanedioate => N-Succinyl-LL-2,6-diaminoheptanedioate. N-Succinyl-LL-2,6-diaminoheptanedioate + 2-Oxoglutarate <=> N-Succinyl-2-L-amino-6-oxoheptanedioate + L-Glutamate (R04475, EC 2.6.1.17). Catalysed by acetylornithine/N-succinyldiaminopimelate aminotransferase: MS2017_0890.
7) N-Succinyl-LL-2,6-diaminoheptanedioate => LL-2,6-Diaminoheptanedioate. N-Succinyl-LL-2,6-diaminoheptanedioate + H2O <=> Succinate + LL-2,6-Diaminoheptanedioate (R02734, EC 3.5.1.18). Catalysed by succinyl-diaminopimelate desuccinylase: MS2017_0403.
8) LL-2,6-Diaminoheptanedioate <=> meso-2,6-Diaminoheptanedioate (R02735, EC 5.1.1.7). Catalysed by diaminopimelate epimerase: MS2017_1018.
9) meso-2,6-Diaminoheptanedioate => L-Lysine. meso-2,6-Diaminoheptanedioate <=> L-Lysine + CO2 (R00451, EC 4.1.1.20). Catalysed by diaminopimelate decarboxylase: MS2017_1990.

Histidine biosynthesis, PRPP => histidine (module M00026, complete in this genome)
1) 5-Phospho-alpha-D-ribose 1-diphosphate => 1-(5-Phospho-D-ribosyl)-ATP. 1-(5-Phospho-D-ribosyl)-ATP + Diphosphate <=> ATP + 5-Phospho-alpha-D-ribose 1-diphosphate (R01071, EC 2.4.2.17). Catalysed by ATP phosphoribosyltransferase: MS2017_0954; ATP phosphoribosyltransferase regulatory subunit: MS2017_1229.
2) 1-(5-Phospho-D-ribosyl)-ATP => Phosphoribosyl-AMP. 1-(5-Phospho-D-ribosyl)-ATP + H2O <=> Phosphoribosyl-AMP + Diphosphate (R04035, EC 3.6.1.31). Catalysed by phosphoribosyl-ATP pyrophosphohydrolase: MS2017_0431.
3) Phosphoribosyl-AMP => 5-(5-Phospho-D-ribosylaminoformimino)-1-(5-phosphoribosyl)-imidazole-4-carboxamide. Phosphoribosyl-AMP + H2O <=> 5-(5-Phospho-D-ribosylaminoformimino)-1-(5-phosphoribosyl)-imidazole-4-carboxamide (R04037, EC 3.5.4.19). Catalysed by phosphoribosyl-AMP cyclohydrolase: MS2017_0432.
4) 5-(5-Phospho-D-ribosylaminoformimino)-1-(5-phosphoribosyl)-imidazole-4-carboxamide <=> N-(5'-Phospho-D-1'-ribulosylformimino)-5-amino-1-(5''-phospho-D-ribosyl)-4-imidazolecarboxamide (R04640, EC 5.3.1.16). Catalysed by phosphoribosylformimino-5-aminoimidazole carboxamide ribotide isomerase: MS2017_0204.
5) N-(5'-Phospho-D-1'-ribulosylformimino)-5-amino-1-(5''-phospho-D-ribosyl)-4-imidazolecarboxamide => D-erythro-1-(Imidazol-4-yl)glycerol 3-phosphate. N-(5'-Phospho-D-1'-ribulosylformimino)-5-amino-1-(5''-phospho-D-ribosyl)-4-imidazolecarboxamide + L-Glutamine <=> D-erythro-1-(Imidazol-4-yl)glycerol 3-phosphate + 1-(5'-Phosphoribosyl)-5-amino-4-imidazolecarboxamide + L-Glutamate (R04558, EC 4.3.2.10). Catalysed by imidazole glycerol-phosphate synthase subunit HisF: MS2017_0070, MS2017_1529; imidazole glycerol-phosphate synthase subunit HisH: MS2017_0253.
6) D-erythro-1-(Imidazol-4-yl)glycerol 3-phosphate => 3-(Imidazol-4-yl)-2-oxopropyl phosphate. D-erythro-1-(Imidazol-4-yl)glycerol 3-phosphate <=> 3-(Imidazol-4-yl)-2-oxopropyl phosphate + H2O (R03457, EC 4.2.1.19). Catalysed by imidazoleglycerol-phosphate dehydratase: MS2017_0252.
7) 3-(Imidazol-4-yl)-2-oxopropyl phosphate => L-Histidinol phosphate. L-Histidinol phosphate + 2-Oxoglutarate <=> 3-(Imidazol-4-yl)-2-oxopropyl phosphate + L-Glutamate (R03243, EC 2.6.1.9). Catalysed by histidinol-phosphate aminotransferase: MS2017_0244, MS2017_0922.
8) L-Histidinol phosphate => L-Histidinol. L-Histidinol phosphate + H2O <=> L-Histidinol + Orthophosphate (R03013, EC 3.1.3.15). Catalysed by histidinol-phosphatase: MS2017_1789.
9) L-Histidinol => L-Histidinal. L-Histidinol + NAD+ <=> L-Histidinal + NADH + H+ (R03012, EC 1.1.1.23). Catalysed by histidinol dehydrogenase: MS2017_0953.
10) L-Histidinal => L-Histidine. L-Histidinal + H2O + NAD+ <=> L-Histidine + NADH + H+ (R01163, EC 1.1.1.23). Catalysed by histidinol dehydrogenase: MS2017_0953.

Shikimate pathway, phosphoenolpyruvate + erythrose-4P => chorismate (module M00022, complete in this genome)
1) Phosphoenolpyruvate + D-Erythrose 4-phosphate => 2-Dehydro-3-deoxy-D-arabino-heptonate 7-phosphate. Phosphoenolpyruvate + D-Erythrose 4-phosphate + H2O <=> 2-Dehydro-3-deoxy-D-arabino-heptonate 7-phosphate + Orthophosphate (R01826, EC 2.5.1.54). Catalysed by 3-deoxy-7-phosphoheptulonate synthase: MS2017_1652.
2) 2-Dehydro-3-deoxy-D-arabino-heptonate 7-phosphate => 3-Dehydroquinate. 2-Dehydro-3-deoxy-D-arabino-heptonate 7-phosphate <=> 3-Dehydroquinate + Orthophosphate (R03083, EC 4.2.3.4). Catalysed by 3-dehydroquinate synthase: MS2017_1555.
3) 3-Dehydroquinate => 3-Dehydroshikimate. 3-Dehydroquinate <=> 3-Dehydroshikimate + H2O (R03084, EC 4.2.1.10). Catalysed by 3-dehydroquinate dehydratase II: MS2017_0102.
4) 3-Dehydroshikimate => Shikimate. Shikimate + NADP+ <=> 3-Dehydroshikimate + NADPH + H+ (R02413, EC 1.1.1.25). Catalysed by shikimate dehydrogenase: MS2017_0855.
5) Shikimate => Shikimate 3-phosphate. ATP + Shikimate <=> ADP + Shikimate 3-phosphate (R02412, EC 2.7.1.71). Catalysed by shikimate kinase: MS2017_1132.
6) Shikimate 3-phosphate => 5-O-(1-Carboxyvinyl)-3-phosphoshikimate. Phosphoenolpyruvate + Shikimate 3-phosphate <=> Orthophosphate + 5-O-(1-Carboxyvinyl)-3-phosphoshikimate (R03460, EC 2.5.1.19). Catalysed by 3-phosphoshikimate 1-carboxyvinyltransferase: MS2017_0924.
7) 5-O-(1-Carboxyvinyl)-3-phosphoshikimate => Chorismate. 5-O-(1-Carboxyvinyl)-3-phosphoshikimate <=> Chorismate + Orthophosphate (R01714, EC 4.2.3.5). Catalysed by chorismate synthase: MS2017_1258.

Tryptophan biosynthesis, chorismate => tryptophan (module M00023, complete in this genome)
1) Chorismate => Anthranilate. Chorismate + Ammonia <=> Anthranilate + Pyruvate + H2O (R00985, EC 4.1.3.27). Catalysed by anthranilate synthase component I: MS2017_0457; anthranilate synthase component II: MS2017_0283. Alternatively: Chorismate + L-Glutamine <=> Anthranilate + Pyruvate + L-Glutamate (R00986, EC 4.1.3.27). Catalysed by anthranilate synthase component I: MS2017_0457; anthranilate synthase component II: MS2017_0283.
2) Anthranilate => N-(5-Phospho-D-ribosyl)anthranilate. N-(5-Phospho-D-ribosyl)anthranilate + Diphosphate <=> Anthranilate + 5-Phospho-alpha-D-ribose 1-diphosphate (R01073, EC 2.4.2.18). Catalysed by anthranilate phosphoribosyltransferase: MS2017_1969.
3) N-(5-Phospho-D-ribosyl)anthranilate <=> 1-(2-Carboxyphenylamino)-1-deoxy-D-ribulose 5-phosphate (R03509, EC 5.3.1.24). Catalysed by phosphoribosylanthranilate isomerase: MS2017_2161.
4) 1-(2-Carboxyphenylamino)-1-deoxy-D-ribulose 5-phosphate => Indoleglycerol phosphate. 1-(2-Carboxyphenylamino)-1-deoxy-D-ribulose 5-phosphate <=> Indoleglycerol phosphate + CO2 + H2O (R03508, EC 4.1.1.48). Catalysed by indole-3-glycerol phosphate synthase: MS2017_1685.
5) Indoleglycerol phosphate => L-Tryptophan. L-Serine + Indoleglycerol phosphate <=> L-Tryptophan + D-Glyceraldehyde 3-phosphate + H2O (R02722, EC 4.2.1.20). Catalysed by tryptophan synthase alpha chain: MS2017_2176; tryptophan synthase beta chain: MS2017_2164.

Glycolysis, core module involving three-carbon compounds (module M00002, complete in this genome)
1) Glycerone phosphate <=> D-Glyceraldehyde 3-phosphate. D-Glyceraldehyde 3-phosphate <=> Glycerone phosphate (R01015, EC 5.3.1.1). Catalysed by triosephosphate isomerase (TIM): MS2017_2186.
2) D-Glyceraldehyde 3-phosphate <=> 3-Phospho-D-glyceroyl phosphate. D-Glyceraldehyde 3-phosphate + Orthophosphate + NAD+ <=> 3-Phospho-D-glyceroyl phosphate + NADH + H+ (R01061, EC 1.2.1.12). Catalysed by glyceraldehyde 3-phosphate dehydrogenase (phosphorylating): MS2017_2090.
3) 3-Phospho-D-glyceroyl phosphate <=> 3-Phospho-D-glycerate. ATP + 3-Phospho-D-glycerate <=> ADP + 3-Phospho-D-glyceroyl phosphate (R01512, EC 2.7.2.3). Catalysed by phosphoglycerate kinase: MS2017_2088.
4) 3-Phospho-D-glycerate <=> 2-Phospho-D-glycerate. 2-Phospho-D-glycerate <=> 3-Phospho-D-glycerate (R01518, EC 5.4.2.12). Catalysed by 2,3-bisphosphoglycerate-independent phosphoglycerate mutase: MS2017_0130.
5) 2-Phospho-D-glycerate <=> Phosphoenolpyruvate. 2-Phospho-D-glycerate <=> Phosphoenolpyruvate + H2O (R00658, EC 4.2.1.11). Catalysed by enolase 1/2/3: MS2017_1521.
6) Phosphoenolpyruvate => Pyruvate. ATP + Pyruvate <=> ADP + Phosphoenolpyruvate (R00200, EC 2.7.1.40). Catalysed by pyruvate kinase: MS2017_2087.

Ornithine biosynthesis, glutamate => ornithine (module M00028, complete in this genome)
1) L-Glutamate => N-Acetyl-L-glutamate. Acetyl-CoA + L-Glutamate <=> CoA + N-Acetyl-L-glutamate (R00259, EC 2.3.1.1). Catalysed by amino-acid N-acetyltransferase: MS2017_1224; glutamate N-acetyltransferase / amino-acid N-acetyltransferase: MS2017_0640.
2) N-Acetyl-L-glutamate => N-Acetyl-L-glutamate 5-phosphate. ATP + N-Acetyl-L-glutamate <=> ADP + N-Acetyl-L-glutamate 5-phosphate (R02649, EC 2.7.2.8). Catalysed by acetylglutamate kinase: MS2017_0345.
3) N-Acetyl-L-glutamate 5-phosphate => N-Acetyl-L-glutamate 5-semialdehyde. N-Acetyl-L-glutamate 5-semialdehyde + Orthophosphate + NADP+ <=> N-Acetyl-L-glutamate 5-phosphate + NADPH + H+ (R03443, EC 1.2.1.38). Catalysed by N-acetyl-gamma-glutamyl-phosphate reductase: MS2017_0107.
4) N-Acetyl-L-glutamate 5-semialdehyde => N-Acetylornithine. N-Acetylornithine + 2-Oxoglutarate <=> N-Acetyl-L-glutamate 5-semialdehyde + L-Glutamate (R02283, EC 2.6.1.11). Catalysed by acetylornithine/N-succinyldiaminopimelate aminotransferase: MS2017_0890.
5) N-Acetylornithine => L-Ornithine. N-Acetylornithine + L-Glutamate <=> L-Ornithine + N-Acetyl-L-glutamate (R02282, EC 2.3.1.35). Catalysed by glutamate N-acetyltransferase / amino-acid N-acetyltransferase: MS2017_0640.

Serine biosynthesis, glycerate-3P => serine (module M00020, complete in this genome)
1) 3-Phospho-D-glycerate <=> 3-Phosphonooxypyruvate. 3-Phospho-D-glycerate + NAD+ <=> 3-Phosphonooxypyruvate + NADH + H+ (R01513, EC 1.1.1.95). Catalysed by D-3-phosphoglycerate dehydrogenase / 2-oxoglutarate reductase: MS2017_0920.
2) 3-Phosphonooxypyruvate <=> O-Phospho-L-serine. O-Phospho-L-serine + 2-Oxoglutarate <=> 3-Phosphonooxypyruvate + L-Glutamate (R04173, EC 2.6.1.52). Catalysed by phosphoserine aminotransferase: MS2017_0919.
3) O-Phospho-L-serine => L-Serine. O-Phospho-L-serine + H2O <=> L-Serine + Orthophosphate (R00582, EC 3.1.3.3). Catalysed by phosphoserine phosphatase: MS2017_0400.

Citrate cycle, first carbon oxidation, oxaloacetate => 2-oxoglutarate (module M00010, complete in this genome)
1) Oxaloacetate + Acetyl-CoA => Citrate. Citrate + CoA <=> Acetyl-CoA + H2O + Oxaloacetate (R00351, EC 2.3.3.5). Catalysed by 2-methylcitrate synthase: MS2017_0113.
2) Citrate => Isocitrate. Citrate <=> cis-Aconitate + H2O (R01325, EC 4.2.1.3). Catalysed by aconitate hydratase 2 / 2-methylisocitrate dehydratase: MS2017_0182. Then: Isocitrate <=> cis-Aconitate + H2O (R01900, EC 4.2.1.3). Catalysed by aconitate hydratase 2 / 2-methylisocitrate dehydratase: MS2017_0182. Alternatively: Citrate <=> Isocitrate (R01324, EC 4.2.1.3). Catalysed by aconitate hydratase 2 / 2-methylisocitrate dehydratase: MS2017_0182.
3) Isocitrate => 2-Oxoglutarate. Isocitrate + NADP+ <=> Oxalosuccinate + NADPH + H+ (R01899, EC 1.1.1.42). Catalysed by isocitrate dehydrogenase: MS2017_1392. Then: Oxalosuccinate <=> 2-Oxoglutarate + CO2 (R00268, EC 1.1.1.42). Catalysed by isocitrate dehydrogenase: MS2017_1392. Alternatively: Isocitrate + NADP+ <=> 2-Oxoglutarate + CO2 + NADPH + H+ (R00267, EC 1.1.1.42). Catalysed by isocitrate dehydrogenase: MS2017_1392.

Proline biosynthesis, glutamate => proline (module M00015, complete in this genome)
1) L-Glutamate => L-Glutamyl 5-phosphate. ATP + L-Glutamate <=> ADP + L-Glutamyl 5-phosphate (R00239, EC 2.7.2.11). Catalysed by glutamate 5-kinase: MS2017_1411.
2) L-Glutamyl 5-phosphate => L-Glutamate 5-semialdehyde. L-Glutamate 5-semialdehyde + Orthophosphate + NADP+ <=> L-Glutamyl 5-phosphate + NADPH + H+ (R03313, EC 1.2.1.41). Catalysed by glutamate-5-semialdehyde dehydrogenase: MS2017_1938.
3) L-Glutamate 5-semialdehyde => (S)-1-Pyrroline-5-carboxylate. L-Glutamate 5-semialdehyde <=> (S)-1-Pyrroline-5-carboxylate + H2O (R03314). Non-enzymatic.
4) (S)-1-Pyrroline-5-carboxylate => L-Proline. L-Proline + NADP+ <=> (S)-1-Pyrroline-5-carboxylate + NADPH + H+ (R01251, EC 1.5.1.2). Catalysed by pyrroline-5-carboxylate reductase: MS2017_1963.

Arginine biosynthesis, ornithine => arginine (module M00844, complete in this genome)
1) Carbamoyl phosphate + L-Ornithine => L-Citrulline. Carbamoyl phosphate + L-Ornithine <=> Orthophosphate + L-Citrulline (R01398, EC 2.1.3.3). Catalysed by ornithine carbamoyltransferase: MS2017_0889.
2) L-Citrulline + L-Aspartate => N-(L-Arginino)succinate. ATP + L-Citrulline + L-Aspartate <=> AMP + Diphosphate + N-(L-Arginino)succinate (R01954, EC 6.3.4.5). Catalysed by argininosuccinate synthase: MS2017_1873.
3) N-(L-Arginino)succinate => L-Arginine + Fumarate. N-(L-Arginino)succinate <=> Fumarate + L-Arginine (R01086, EC 4.3.2.1). Catalysed by argininosuccinate lyase: MS2017_0504.

Methionine biosynthesis, aspartate => homoserine => methionine (module M00017, partly present)
1) L-Aspartate => 4-Phospho-L-aspartate. Reaction R00480 (MS2017_1135), as in step 1 of module M00016.
2) 4-Phospho-L-aspartate => L-Aspartate 4-semialdehyde. Reaction R02291 (MS2017_0250), as in step 2 of module M00016.
3) L-Aspartate 4-semialdehyde => L-Homoserine. L-Homoserine + NAD+ <=> L-Aspartate 4-semialdehyde + NADH + H+ (R01773, EC 1.1.1.3). Catalysed by homoserine dehydrogenase: MS2017_0551. Alternatively: L-Homoserine + NADP+ <=> L-Aspartate 4-semialdehyde + NADPH + H+ (R01775, EC 1.1.1.3). Catalysed by homoserine dehydrogenase: MS2017_0551.
4) L-Homoserine => O-Succinyl-L-homoserine. Succinyl-CoA + L-Homoserine <=> CoA + O-Succinyl-L-homoserine (R01777, EC 2.3.1.46). Catalysed by homoserine O-succinyltransferase/O-acetyltransferase: MS2017_0033.
5) O-Succinyl-L-homoserine => L-Cystathionine. Reaction R03260. No gene is listed for this step.
6) From the product of step 3: L-Homoserine => O-Phospho-L-homoserine. Reaction R01771. No gene is listed for this step.
7) O-Phospho-L-homoserine => L-Cystathionine. Reaction R13363. No gene is listed for this step.
8) L-Cystathionine => L-Homocysteine. Reaction R01286. No gene is listed for this step.
9) L-Homocysteine => L-Methionine. 5-Methyltetrahydrofolate + L-Homocysteine <=> Tetrahydrofolate + L-Methionine (R00946, EC 2.1.1.13). Catalysed by 5-methyltetrahydrofolate--homocysteine methyltransferase: MS2017_1110. Alternatively: 5-Methyltetrahydropteroyltri-L-glutamate + L-Homocysteine <=> Tetrahydropteroyltri-L-glutamate + L-Methionine (R04405, EC 2.1.1.14). Catalysed by 5-methyltetrahydropteroyltriglutamate--homocysteine methyltransferase: MS2017_1694.

Pentose phosphate pathway, non-oxidative phase, fructose-6P => ribose-5P (module M00007, partly present)
1) D-Fructose 6-phosphate + D-Glyceraldehyde 3-phosphate <=> D-Erythrose 4-phosphate + D-Xylulose 5-phosphate (R01067, EC 2.2.1.1). Catalysed by transketolase: MS2017_1276, MS2017_1277, MS2017_2091.
2) D-Erythrose 4-phosphate + D-Fructose 6-phosphate <=> Sedoheptulose 7-phosphate + D-Glyceraldehyde 3-phosphate. Reaction R08575. No gene is listed for this step.
3) Sedoheptulose 7-phosphate + D-Glyceraldehyde 3-phosphate <=> D-Ribose 5-phosphate + D-Xylulose 5-phosphate (R01641, EC 2.2.1.1). Catalysed by transketolase: MS2017_1276, MS2017_1277, MS2017_2091.
4) D-Xylulose 5-phosphate <=> D-Ribulose 5-phosphate. D-Ribulose 5-phosphate <=> D-Xylulose 5-phosphate (R01529, EC 5.1.3.1). Catalysed by ribulose-phosphate 3-epimerase: MS2017_0131.
5) D-Ribulose 5-phosphate <=> D-Ribose 5-phosphate. D-Ribose 5-phosphate <=> D-Ribulose 5-phosphate (R01056, EC 5.3.1.6). Catalysed by ribose 5-phosphate isomerase A: MS2017_1782.

Tyrosine biosynthesis, chorismate => HPP => tyrosine (module M00025, partly present)
1) Chorismate <=> Prephenate (R01715, EC 5.4.99.5). Catalysed by chorismate mutase / prephenate dehydratase: MS2017_0921.
2) Prephenate => 3-(4-Hydroxyphenyl)pyruvate. Prephenate + NAD+ <=> 3-(4-Hydroxyphenyl)pyruvate + CO2 + NADH + H+ (R01728, EC 1.3.1.12). Catalysed by prephenate dehydrogenase: MS2017_0923.
3) 3-(4-Hydroxyphenyl)pyruvate => L-Tyrosine. L-Tyrosine + 2-Oxoglutarate <=> 3-(4-Hydroxyphenyl)pyruvate + L-Glutamate (R00734, EC 2.6.1.1, 2.6.1.9). Catalysed by aspartate aminotransferase: MS2017_1266; histidinol-phosphate aminotransferase: MS2017_0244, MS2017_0922.

Isoleucine biosynthesis, pyruvate => 2-oxobutanoate (module M00535, partly present)
1) Pyruvate => (R)-2-Methylmalate. Reaction R07399. No gene is listed for this step.
2) (R)-2-Methylmalate => 2-Methylmaleate. (R)-2-Methylmalate <=> 2-Methylmaleate + H2O (R03896, EC 4.2.1.35). Catalysed by 3-isopropylmalate/(R)-2-methylmalate dehydratase large subunit: MS2017_1481; 3-isopropylmalate/(R)-2-methylmalate dehydratase small subunit: MS2017_1486.
3) 2-Methylmaleate => D-erythro-3-Methylmalate. 2-Methylmaleate + H2O <=> D-erythro-3-Methylmalate (R03898, EC 4.2.1.35). Catalysed by 3-isopropylmalate/(R)-2-methylmalate dehydratase large subunit: MS2017_1481; 3-isopropylmalate/(R)-2-methylmalate dehydratase small subunit: MS2017_1486.
4) D-erythro-3-Methylmalate => 2-Oxobutanoate. 2-Oxobutanoate + CO2 + NADH + H+ <=> D-erythro-3-Methylmalate + NAD+ (R00994, EC 1.1.1.85). Catalysed by 3-isopropylmalate dehydrogenase: MS2017_2004.

Formaldehyde assimilation, ribulose monophosphate pathway (module M00345, partly present)
1) D-Ribulose 5-phosphate + Formaldehyde <=> D-arabino-Hex-3-ulose 6-phosphate. Reaction R05338. No gene is listed for this step.
2) D-arabino-Hex-3-ulose 6-phosphate <=> D-Fructose 6-phosphate. Reaction R05339. No gene is listed for this step.
3) D-Fructose 6-phosphate <=> D-Fructose 1,6-bisphosphate. ATP + D-Fructose 6-phosphate <=> ADP + D-Fructose 1,6-bisphosphate (R00756, EC 2.7.1.11). Catalysed by ATP-dependent phosphofructokinase / diphosphate-dependent phosphofructokinase: MS2017_2038.
4) D-Fructose 1,6-bisphosphate <=> D-Glyceraldehyde 3-phosphate. D-Fructose 1,6-bisphosphate <=> Glycerone phosphate + D-Glyceraldehyde 3-phosphate (R01068, EC 4.1.2.13). Catalysed by fructose-bisphosphate aldolase, class II: MS2017_2086.

Further reactions
L-Threonine => 2-Oxobutanoate. L-Threonine <=> 2-Oxobutanoate + Ammonia (R00996, EC 4.3.1.19). Catalysed by threonine dehydratase: MS2017_1394.
L-Methionine => S-Adenosyl-L-methionine. Orthophosphate + Diphosphate + S-Adenosyl-L-methionine <=> ATP + L-Methionine + H2O (R00177, EC 2.5.1.6). Catalysed by S-adenosylmethionine synthetase: MS2017_0603.
O-Phospho-L-homoserine => L-Threonine. O-Phospho-L-homoserine + H2O <=> L-Threonine + Orthophosphate (R01466, EC 4.2.3.1). Catalysed by threonine synthase: MS2017_0550.
Prephenate => Phenylpyruvate. Prephenate <=> Phenylpyruvate + H2O + CO2 (R01373, EC 4.2.1.51). Catalysed by chorismate mutase / prephenate dehydratase: MS2017_0921.
Phenylpyruvate => L-Phenylalanine. L-Phenylalanine + 2-Oxoglutarate <=> Phenylpyruvate + L-Glutamate (R00694, EC 2.6.1.1, 2.6.1.9). Catalysed by aspartate aminotransferase: MS2017_1266; histidinol-phosphate aminotransferase: MS2017_0244, MS2017_0922.
L-Arogenate => L-Phenylalanine. L-Arogenate <=> L-Phenylalanine + H2O + CO2 (R00691, EC 4.2.1.51). Catalysed by chorismate mutase / prephenate dehydratase: MS2017_0921.
L-Serine => O-Acetyl-L-serine. L-Serine + Acetyl-CoA <=> O-Acetyl-L-serine + CoA (R00586, EC 2.3.1.30). Catalysed by serine O-acetyltransferase: MS2017_0986.
D-Ribose 5-phosphate => 5-Phospho-alpha-D-ribose 1-diphosphate. ATP + D-Ribose 5-phosphate <=> AMP + 5-Phospho-alpha-D-ribose 1-diphosphate (R01049, EC 2.7.6.1). Catalysed by ribose-phosphate pyrophosphokinase: MS2017_1974.
3-Methyl-2-oxobutanoic acid => alpha-Isopropylmalate. alpha-Isopropylmalate + CoA <=> Acetyl-CoA + 3-Methyl-2-oxobutanoic acid + H2O (R01213, EC 2.3.3.13). Catalysed by 2-isopropylmalate synthase: MS2017_0876.
alpha-Isopropylmalate => (2R,3S)-3-Isopropylmalate. (2R,3S)-3-Isopropylmalate <=> alpha-Isopropylmalate (R10170, EC 4.2.1.33). Catalysed by 3-isopropylmalate/(R)-2-methylmalate dehydratase large subunit: MS2017_1481; 3-isopropylmalate/(R)-2-methylmalate dehydratase small subunit: MS2017_1486.
(2R,3S)-3-Isopropylmalate => 4-Methyl-2-oxopentanoate. (2R,3S)-3-Isopropylmalate + NAD+ <=> 4-Methyl-2-oxopentanoate + CO2 + NADH + H+ (R10052, EC 1.1.1.85). Catalysed by 3-isopropylmalate dehydrogenase: MS2017_2004.
L-Aspartate <=> Oxaloacetate. L-Aspartate + 2-Oxoglutarate <=> Oxaloacetate + L-Glutamate (R00355, EC 2.6.1.1). Catalysed by aspartate aminotransferase: MS2017_1266.
L-Aspartate => L-Asparagine. ATP + L-Aspartate + L-Glutamine + H2O <=> AMP + Diphosphate + L-Asparagine + L-Glutamate (R00578, EC 6.3.5.4). Catalysed by asparagine synthase (glutamine-hydrolysing): MS2017_1480.
L-Glutamate => L-Glutamine. ATP + L-Glutamate + Ammonia <=> ADP + Orthophosphate + L-Glutamine (R00253, EC 6.3.1.2). Catalysed by glutamine synthetase: MS2017_1177.
L-Glutamine => L-Glutamate. 2 L-Glutamate + NADP+ <=> L-Glutamine + 2-Oxoglutarate + NADPH + H+ (R00114, EC 1.4.1.13). Catalysed by glutamate synthase (NADPH) large chain: MS2017_0134; glutamate synthase (NADPH) small chain: MS2017_1750.
Glycine <=> L-Serine. 5,10-Methylenetetrahydrofolate + Glycine + H2O <=> Tetrahydrofolate + L-Serine (R00945, EC 2.1.2.1). Catalysed by glycine hydroxymethyltransferase: MS2017_0906, MS2017_1702.
L-Serine => Pyruvate. L-Serine <=> Pyruvate + Ammonia (R00220, EC 4.3.1.19). Catalysed by threonine dehydratase: MS2017_1394.
(S)-1-Pyrroline-5-carboxylate => L-Proline. L-Proline + NAD+ <=> (S)-1-Pyrroline-5-carboxylate + NADH + H+ (R01248, EC 1.5.1.2). Catalysed by pyrroline-5-carboxylate reductase: MS2017_1963.
O-Acetyl-L-serine => S-Sulfo-L-cysteine. O-Acetyl-L-serine + Thiosulfate <=> S-Sulfo-L-cysteine + Acetate (R03132, EC 2.5.1.144). Catalysed by S-sulfo-L-cysteine synthase (O-acetyl-L-serine-dependent): MS2017_0545.
L-Histidinol => L-Histidine. L-Histidinol + 2 NAD+ + H2O <=> L-Histidine + 2 NADH + 2 H+ (R01158, EC 1.1.1.23). Catalysed by histidinol dehydrogenase: MS2017_0953.
L-Leucine <=> 4-Methyl-2-oxopentanoate. L-Leucine + 2-Oxoglutarate <=> 4-Methyl-2-oxopentanoate + L-Glutamate (R01090, EC 2.6.1.42). Catalysed by branched-chain amino acid aminotransferase: MS2017_1134.

Modules complete in this genome
Valine/isoleucine biosynthesis, pyruvate => valine / 2-oxobutanoate => isoleucine (M00019)
Serine biosynthesis, glycerate-3P => serine (M00020)
Shikimate pathway, phosphoenolpyruvate + erythrose-4P => chorismate (M00022)
Tryptophan biosynthesis, chorismate => tryptophan (M00023)
Histidine biosynthesis, PRPP => histidine (M00026)
Ornithine biosynthesis, glutamate => ornithine (M00028)
Citrate cycle, first carbon oxidation, oxaloacetate => 2-oxoglutarate (M00010)
Glycolysis, core module involving three-carbon compounds (M00002)
PRPP biosynthesis, ribose-5P => PRPP (M00005)
Proline biosynthesis, glutamate => proline (M00015)
Lysine biosynthesis, succinyl-DAP pathway, aspartate => lysine (M00016)
Isoleucine biosynthesis, threonine => 2-oxobutanoate => isoleucine (M00570)
Leucine biosynthesis, 2-oxoisovalerate => 2-oxoisocaproate (M00432)
Arginine biosynthesis, ornithine => arginine (M00844)
